Limonene and pinene degradation in Limosilactobacillus reuteri
Subsystem of Lactobacillus reuteri strain 1366 (Tjmoutinho/Lactobacillus), a genome-scale metabolic model of Limosilactobacillus reuteri. It holds 3 reactions and 2 genes.
The model file names no subsystems; reactions are grouped by the subsystem or pathway that their identifiers have in BiGG, VMH, KEGG or MetaCyc, so a group may be only a fragment of its pathway.

reaction | equation | compartment | EC | gene rule | PMID
rxn04271_c: trans-2-Methyl-5-isopropylhexa-2,5-dienal dehydrogenase | H2O + NAD + trans-2-Methyl-5-isopropylhexa-2,5-dienal <=> NADH + 2 H+ + trans-2-Methyl-5-isopropylhexa-2,5-dienoic acid | cytosol | 1.2.1.- | 1598_._291_._peg_._290 | -
rxn04270_c: cis-2-Methyl-5-isopropylhexa-2,5-dienal dehydrogenase | H2O + NAD + cis-2-Methyl-5-isopropylhexa-2,5-dienal <=> NADH + 2 H+ + cis-2-Methyl-5-isopropylhexa-2,5-dienoic acid | cytosol | 1.2.1.- | 1598_._291_._peg_._290 | -
rxn04238_c: rxn04238 | H2O + 4-Isopropenyl-2-oxy-cyclohexanecarboxyl-CoA <=> H+ + 3-Isopropenylpimelyl-CoA | cytosol | 3.7.1.- | 1598_._291_._peg_._1394 | -

Genes: 1598_._291_._peg_._290, 1598_._291_._peg_._1394